One subsystem of SRR9275142.asm1 (Gibbons-Lab/2021_microbiome_course_data), a genome-scale metabolic model of an organism or community that the file does not name: 204 reactions and 98 genes (part 2 of 2).
The model file names no subsystems; reactions are grouped by the subsystem or pathway that their identifiers have in BiGG, VMH, KEGG or MetaCyc, so a group may be only a fragment of its pathway.

105. Phosphatidate transport via ABC system (n-C12:0, periplasm)
   ATP [cytosol] + H2O [cytosol] + 1,2-didodecanoyl-sn-glycerol 3-phosphate [cytosol] → ADP [cytosol] + H+ [cytosol] + 1,2-didodecanoyl-sn-glycerol 3-phosphate [periplasm] + Phosphate [cytosol]
   Genes: k141_48_74
   MetaNetX MNXR102304

106. Phosphatidate transport via ABC system (n-C14:0, periplasm)
   ATP [cytosol] + H2O [cytosol] + 1,2-ditetradecanoyl-sn-glycerol 3-phosphate [cytosol] → ADP [cytosol] + H+ [cytosol] + 1,2-ditetradecanoyl-sn-glycerol 3-phosphate [periplasm] + Phosphate [cytosol]
   Genes: k141_48_74
   MetaNetX MNXR102305

107. Phosphatidate transport via ABC system (n-C14:1, periplasm)
   ATP [cytosol] + H2O [cytosol] + 1,2-ditetradec-7-enoyl-sn-glycerol 3-phosphate [cytosol] → ADP [cytosol] + H+ [cytosol] + 1,2-ditetradec-7-enoyl-sn-glycerol 3-phosphate [periplasm] + Phosphate [cytosol]
   Genes: k141_48_74
   MetaNetX MNXR102306

108. Phosphatidate transport via ABC system (n-C16:0, periplasm)
   ATP [cytosol] + H2O [cytosol] + 1,2-dihexadecanoyl-sn-glycerol 3-phosphate [cytosol] → ADP [cytosol] + H+ [cytosol] + 1,2-dihexadecanoyl-sn-glycerol 3-phosphate [periplasm] + Phosphate [cytosol]
   Genes: k141_48_74
   MetaNetX MNXR102307

109. Phosphatidate transport via ABC system (n-C16:1, periplasm)
   ATP [cytosol] + H2O [cytosol] + 1,2-dihexadec-9-enoyl-sn-glycerol 3-phosphate [cytosol] → ADP [cytosol] + H+ [cytosol] + 1,2-dihexadec-9-enoyl-sn-glycerol 3-phosphate [periplasm] + Phosphate [cytosol]
   Genes: k141_48_74
   MetaNetX MNXR102308

110. Phosphatidate transport via ABC system (n-C18:0, periplasm)
   ATP [cytosol] + H2O [cytosol] + 1,2-dioctadecanoyl-sn-glycerol 3-phosphate [cytosol] → ADP [cytosol] + H+ [cytosol] + 1,2-dioctadecanoyl-sn-glycerol 3-phosphate [periplasm] + Phosphate [cytosol]
   Genes: k141_48_74
   MetaNetX MNXR102309

111. Phosphatidate transport via ABC system (n-C18:1, periplasm)
   ATP [cytosol] + H2O [cytosol] + 1,2-dioctadec-11-enoyl-sn-glycerol 3-phosphate [cytosol] → ADP [cytosol] + H+ [cytosol] + 1,2-dioctadec-11-enoyl-sn-glycerol 3-phosphate [periplasm] + Phosphate [cytosol]
   Genes: k141_48_74
   MetaNetX MNXR102310

112. Phosphatidylethanolamine transport via ABC system (n-C12:0, periplasm)
   ATP [cytosol] + H2O [cytosol] + Phosphatidylethanolamine (didodecanoyl, n-C12:0) [cytosol] → ADP [cytosol] + H+ [cytosol] + Phosphatidylethanolamine (didodecanoyl, n-C12:0) [periplasm] + Phosphate [cytosol]
   Genes: k141_48_74
   MetaNetX MNXR102441

113. Phosphatidylethanolamine transport via ABC system (n-C14:0, periplasm)
   ATP [cytosol] + H2O [cytosol] + Phosphatidylethanolamine (ditetradecanoyl, n-C14:0) [cytosol] → ADP [cytosol] + H+ [cytosol] + Phosphatidylethanolamine (ditetradecanoyl, n-C14:0) [periplasm] + Phosphate [cytosol]
   Genes: k141_48_74
   MetaNetX MNXR102442

114. Phosphatidylethanolamine transport via ABC system (n-C14:1, periplasm)
   ATP [cytosol] + H2O [cytosol] + Phosphatidylethanolamine (ditetradec-7-enoyl, n-C14:1) [cytosol] → ADP [cytosol] + H+ [cytosol] + Phosphatidylethanolamine (ditetradec-7-enoyl, n-C14:1) [periplasm] + Phosphate [cytosol]
   Genes: k141_48_74
   MetaNetX MNXR102443

115. Phosphatidylethanolamine transport via ABC system (n-C16:0, periplasm)
   ATP [cytosol] + H2O [cytosol] + Phosphatidylethanolamine (dihexadecanoyl, n-C16:0) [cytosol] → ADP [cytosol] + H+ [cytosol] + Phosphatidylethanolamine (dihexadecanoyl, n-C16:0) [periplasm] + Phosphate [cytosol]
   Genes: k141_48_74
   MetaNetX MNXR102444

116. Phosphatidylethanolamine transport via ABC system (n-C16:1, periplasm)
   ATP [cytosol] + H2O [cytosol] + Phosphatidylethanolamine (dihexadec-9enoyl, n-C16:1) [cytosol] → ADP [cytosol] + H+ [cytosol] + Phosphatidylethanolamine (dihexadec-9enoyl, n-C16:1) [periplasm] + Phosphate [cytosol]
   Genes: k141_48_74
   MetaNetX MNXR102445

117. Phosphatidylethanolamine transport via ABC system (n-C18:0, periplasm)
   ATP [cytosol] + H2O [cytosol] + Phosphatidylethanolamine (dioctadecanoyl, n-C18:0) [cytosol] → ADP [cytosol] + H+ [cytosol] + Phosphatidylethanolamine (dioctadecanoyl, n-C18:0) [periplasm] + Phosphate [cytosol]
   Genes: k141_48_74
   MetaNetX MNXR102450

118. Phosphatidylethanolamine transport via ABC system (n-C18:1, periplasm)
   ATP [cytosol] + H2O [cytosol] + Phosphatidylethanolamine (dioctadec-11-enoyl, n-C18:1) [cytosol] → ADP [cytosol] + H+ [cytosol] + Phosphatidylethanolamine (dioctadec-11-enoyl, n-C18:1) [periplasm] + Phosphate [cytosol]
   Genes: k141_48_74
   MetaNetX MNXR102459

119. Phosphatidylglycerol transport via ABC system (n-C12:0, periplasm)
   ATP [cytosol] + H2O [cytosol] + Phosphatidylglycerol (didodecanoyl, n-C12:0) [cytosol] → ADP [cytosol] + H+ [cytosol] + Phosphatidylglycerol (didodecanoyl, n-C12:0) [periplasm] + Phosphate [cytosol]
   Genes: k141_48_74
   MetaNetX MNXR102516

120. Phosphatidylglycerol transport via ABC system (n-C14:0, periplasm)
   ATP [cytosol] + H2O [cytosol] + Phosphatidylglycerol (ditetradecanoyl, n-C14:0) [cytosol] → ADP [cytosol] + H+ [cytosol] + Phosphatidylglycerol (ditetradecanoyl, n-C14:0) [periplasm] + Phosphate [cytosol]
   Genes: k141_48_74
   MetaNetX MNXR102517

121. Phosphatidylglycerol transport via ABC system (n-C14:1, periplasm)
   ATP [cytosol] + H2O [cytosol] + Phosphatidylglycerol (ditetradec-7-enoyl, n-C14:1) [cytosol] → ADP [cytosol] + H+ [cytosol] + Phosphatidylglycerol (ditetradec-7-enoyl, n-C14:1) [periplasm] + Phosphate [cytosol]
   Genes: k141_48_74
   MetaNetX MNXR102518

122. Phosphatidylglycerol transport via ABC system (n-C16:0, periplasm)
   ATP [cytosol] + H2O [cytosol] + Phosphatidylglycerol (dihexadecanoyl, n-C16:0) [cytosol] → ADP [cytosol] + H+ [cytosol] + Phosphatidylglycerol (dihexadecanoyl, n-C16:0) [periplasm] + Phosphate [cytosol]
   Genes: k141_48_74
   MetaNetX MNXR102519

123. Phosphatidylglycerol transport via ABC system (n-C16:1, periplasm)
   ATP [cytosol] + H2O [cytosol] + Phosphatidylglycerol (dihexadec-9-enoyl, n-C16:1) [cytosol] → ADP [cytosol] + H+ [cytosol] + Phosphatidylglycerol (dihexadec-9-enoyl, n-C16:1) [periplasm] + Phosphate [cytosol]
   Genes: k141_48_74
   MetaNetX MNXR102520

124. Phosphatidylglycerol transport via ABC system (n-C18:0, periplasm)
   ATP [cytosol] + H2O [cytosol] + Phosphatidylglycerol (dioctadecanoyl, n-C18:0) [cytosol] → ADP [cytosol] + H+ [cytosol] + Phosphatidylglycerol (dioctadecanoyl, n-C18:0) [periplasm] + Phosphate [cytosol]
   Genes: k141_48_74
   MetaNetX MNXR102521

125. Phosphatidylglycerol transport via ABC system (n-C18:1, periplasm)
   ATP [cytosol] + H2O [cytosol] + Phosphatidylglycerol (dioctadec-11-enoyl, n-C18:1) [cytosol] → ADP [cytosol] + H+ [cytosol] + Phosphatidylglycerol (dioctadec-11-enoyl, n-C18:1) [periplasm] + Phosphate [cytosol]
   Genes: k141_48_74
   MetaNetX MNXR102524

126. Phosphatidylglycerophosphate transport via ABC system (n-C12:0, periplasm)
   ATP [cytosol] + H2O [cytosol] + Phosphatidylglycerophosphate (didodecanoyl, n-C12:0) [cytosol] → ADP [cytosol] + H+ [cytosol] + Phosphatidylglycerophosphate (didodecanoyl, n-C12:0) [periplasm] + Phosphate [cytosol]
   Genes: k141_48_74
   MetaNetX MNXR102550

127. Phosphatidylglycerophosphate transport via ABC system (n-C14:0, periplasm)
   ATP [cytosol] + H2O [cytosol] + Phosphatidylglycerophosphate (ditetradecanoyl, n-C14:0) [cytosol] → ADP [cytosol] + H+ [cytosol] + Phosphatidylglycerophosphate (ditetradecanoyl, n-C14:0) [periplasm] + Phosphate [cytosol]
   Genes: k141_48_74
   MetaNetX MNXR102551

128. Phosphatidylglycerophosphate transport via ABC system (n-C14:1, periplasm)
   ATP [cytosol] + H2O [cytosol] + Phosphatidylglycerophosphate (ditetradec-7-enoyl, n-C14:1) [cytosol] → ADP [cytosol] + H+ [cytosol] + Phosphatidylglycerophosphate (ditetradec-7-enoyl, n-C14:1) [periplasm] + Phosphate [cytosol]
   Genes: k141_48_74
   MetaNetX MNXR102552

129. Phosphatidylglycerophosphate transport via ABC system (n-C16:0, periplasm)
   ATP [cytosol] + H2O [cytosol] + Phosphatidylglycerophosphate (dihexadecanoyl, n-C16:0) [cytosol] → ADP [cytosol] + H+ [cytosol] + Phosphatidylglycerophosphate (dihexadecanoyl, n-C16:0) [periplasm] + Phosphate [cytosol]
   Genes: k141_48_74
   MetaNetX MNXR102553

130. Phosphatidylglycerophosphate transport via ABC system (n-C16:1, periplasm)
   ATP [cytosol] + H2O [cytosol] + Phosphatidylglycerophosphate (dihexadec-9-enoyl, n-C16:1) [cytosol] → ADP [cytosol] + H+ [cytosol] + Phosphatidylglycerophosphate (dihexadec-9-enoyl, n-C16:1) [periplasm] + Phosphate [cytosol]
   Genes: k141_48_74
   MetaNetX MNXR102554

131. Phosphatidylglycerophosphate transport via ABC system (n-C18:0, periplasm)
   ATP [cytosol] + H2O [cytosol] + Phosphatidylglycerophosphate (dioctadecanoyl, n-C18:0) [cytosol] → ADP [cytosol] + H+ [cytosol] + Phosphatidylglycerophosphate (dioctadecanoyl, n-C18:0) [periplasm] + Phosphate [cytosol]
   Genes: k141_48_74
   MetaNetX MNXR102555

132. Phosphatidylglycerophosphate transport via ABC system (n-C18:1, periplasm)
   ATP [cytosol] + H2O [cytosol] + Phosphatidylglycerophosphate (dioctadec-11-enoyl, n-C18:1) [cytosol] → ADP [cytosol] + H+ [cytosol] + Phosphatidylglycerophosphate (dioctadec-11-enoyl, n-C18:1) [periplasm] + Phosphate [cytosol]
   Genes: k141_48_74
   MetaNetX MNXR102558

133. L-phenylalanine reversible transport via proton symport (periplasm)
   H+ [periplasm] + L-Phenylalanine [periplasm] → H+ [cytosol] + L-Phenylalanine [cytosol]
   Genes: k141_48_99
   Rhea 28923, 28924; MetaNetX MNXR102635

134. Na+/Propionate symporter (periplasm)
   Sodium [periplasm] + Propionate (n-C3:0) [periplasm] → Sodium [cytosol] + Propionate (n-C3:0) [cytosol]
   Genes: k141_18_23
   MetaNetX MNXR103093

135. L-proline transport via ABC system (periplasm)
   ATP [cytosol] + H2O [cytosol] + L-Proline [periplasm] → ADP [cytosol] + H+ [cytosol] + Phosphate [cytosol] + L-Proline [cytosol]
   Genes: k141_21_37 or k141_5_8 or (k141_39_33 and k141_39_35 and k141_39_88) or (k141_43_86 and k141_43_87 and k141_43_88 and k141_43_89)
   Rhea 29815, 29816; MetaNetX MNXR103210

136. L-proline reversible transport via proton symport (periplasm)
   H+ [periplasm] + L-Proline [periplasm] → H+ [cytosol] + L-Proline [cytosol]
   Genes: k141_39_26 or k141_48_99
   Rhea 28963, 28964; MetaNetX MNXR103211

137. Na+/Proline-L symporter (periplasm)
   Sodium [periplasm] + L-Proline [periplasm] → Sodium [cytosol] + L-Proline [cytosol]
   Genes: k141_18_23
   Rhea 28967, 28968; MetaNetX MNXR103197

138. Putrescine transport via ABC system (periplasm), EC 3.6.3.31
   ATP [cytosol] + H2O [cytosol] + Putrescine [periplasm] → ADP [cytosol] + H+ [cytosol] + Phosphate [cytosol] + Putrescine [cytosol]
   Genes: k141_22_85 or k141_32_15 or k141_33_26 or k141_48_60 or (k141_0_41 and k141_22_85) or (k141_22_85 and k141_49_33)
   Rhea 29995, 29996; MetaNetX MNXR103338

139. Putrescine transport in via proton symport
   H+ [periplasm] + Putrescine [periplasm] → H+ [cytosol] + Putrescine [cytosol]
   Genes: k141_21_21
   Rhea 28891, 28892; MetaNetX MNXR103340

140. Quinate transport (periplasm)
   Quinate [periplasm] ⇌ Quinate [cytosol]
   Rhea 35195, 35196; MetaNetX MNXR103397

141. Quinateproton symport transport
   H+ [periplasm] + Quinate [periplasm] → H+ [cytosol] + Quinate [cytosol]
   Genes: k141_38_189
   MetaNetX MNXR103399

142. R 3 Hydroxy acid transport diffusion C142   periplasm
   3 hydroxy 5Z 8Z tetradecedienic acid [periplasm] ⇌ 3 hydroxy 5Z 8Z tetradecedienic acid [cytosol]

143. D-ribose transport via ABC system (periplasm), EC 3.6.3.17
   ATP [cytosol] + H2O [cytosol] + D-Ribose [periplasm] → ADP [cytosol] + H+ [cytosol] + Phosphate [cytosol] + D-Ribose [cytosol]
   Genes: k141_23_47 or (k141_23_47 and k141_39_49) or (k141_22_1 and k141_39_48 and k141_48_68) or (k141_23_47 and k141_39_46 and k141_39_48) or (k141_39_46 and k141_39_47 and k141_39_48) or (k141_39_46 and k141_39_48 and k141_39_49) or (k141_39_46 and k141_39_47 and k141_39_48 and k141_39_49)
   Rhea 29903, 29904; MetaNetX MNXR104034

144. Salmochelin S4 transport via ABC system periplasm
   ATP [cytosol] + H2O [cytosol] + Salmochelin-S4 [cytosol] → ADP [cytosol] + H+ [cytosol] + Phosphate [cytosol] + Salmochelin-S4 [periplasm]
   Genes: k141_48_75
   MetaNetX MNXR104260

145. Shikimate transport in via proton symport (periplasm)
   H+ [periplasm] + Shikimate [periplasm] → H+ [cytosol] + Shikimate [cytosol]
   Genes: k141_38_189
   Rhea 28971, 28972; MetaNetX MNXR104393

146. Sulfite transport via ABC system (periplasm)
   ATP [cytosol] + H2O [cytosol] + Sulfite [periplasm] → ADP [cytosol] + H+ [cytosol] + Phosphate [cytosol] + Sulfite [cytosol]
   Genes: k141_22_85 or (k141_22_85 and k141_34_111)
   MetaNetX MNXR104458

147. Sucrose transport via PEP:Pyr  (periplasm)
   Phosphoenolpyruvate [cytosol] + Sucrose [periplasm] → Pyruvate [cytosol] + Sucrose 6-phosphate [cytosol]
   Genes: k141_22_160 or k141_34_106
   MetaNetX MNXR104643

148. Trinitrotoluene transport via diffusion  periplasm to cytosol  irreversible
   2 4 6 Trinitrotoluene [periplasm] → 2 4 6 Trinitrotoluene [cytosol]

149. Trehalose transport via PEP:Pyr PTS (periplasm), EC 2.7.1.69
   Phosphoenolpyruvate [cytosol] + Trehalose [periplasm] → Pyruvate [cytosol] + Alpha,alpha'-Trehalose 6-phosphate [cytosol]
   Genes: k141_22_160
   MetaNetX MNXR104931

150. L-tryptophan reversible transport via proton symport (periplasm)
   H+ [periplasm] + L-Tryptophan [periplasm] → H+ [cytosol] + L-Tryptophan [cytosol]
   Genes: k141_48_99
   Rhea 28879, 28880; MetaNetX MNXR104950

151. L-tyrosine reversible transport via proton symport (periplasm)
   H+ [periplasm] + L-Tyrosine [periplasm] → H+ [cytosol] + L-Tyrosine [cytosol]
   Genes: k141_48_99
   Rhea 28875, 28876; MetaNetX MNXR105003

152. UHBZ1t LPAREN pp RPAREN
   4-Hydroxybenzoate [periplasm] + H+ [periplasm] → 4-Hydroxybenzoate [cytosol] + H+ [cytosol]
   Genes: k141_0_90
   MetaNetX MNXR105109

153. Uric acid transporter
   H+ [periplasm] + Urate [periplasm] → H+ [cytosol] + Urate [cytosol]
   Genes: k141_38_68

154. Uracil transport in via proton symport (periplasm)
   H+ [periplasm] + Uracil [periplasm] → H+ [cytosol] + Uracil [cytosol]
   Genes: k141_38_68 or k141_38_89
   Rhea 29239, 29240; MetaNetX MNXR105148

155. Urea transport via facilitate diffusion (periplasm)
   Urea [periplasm] ⇌ Urea [cytosol]
   Genes: k141_22_159
   Rhea 32799, 32800; MetaNetX MNXR105156

156. Xanthine transport in via proton symport (periplasm)
   H+ [periplasm] + Xanthine [periplasm] → H+ [cytosol] + Xanthine [cytosol]
   Genes: k141_38_68 or k141_38_89
   Rhea 29663, 29664; MetaNetX MNXR105227

157. Xanthine reversible transport (periplasm)
   Xanthine [periplasm] ⇌ Xanthine [cytosol]
   MetaNetX MNXR105226

158. D-xylose transport via ABC system (periplasm)
   ATP [cytosol] + H2O [cytosol] + D-Xylose [periplasm] → ADP [cytosol] + H+ [cytosol] + Phosphate [cytosol] + D-Xylose [cytosol]
   Genes: (k141_23_47 and k141_23_48) or (k141_23_46 and k141_23_47 and k141_23_48)
   Rhea 29899, 29900; MetaNetX MNXR105268

159. D-xylose transport in via proton symport (periplasm)
   H+ [periplasm] + D-Xylose [periplasm] → H+ [cytosol] + D-Xylose [cytosol]
   Genes: k141_22_4
   Rhea 28959, 28960; MetaNetX MNXR105271

160. Autoinducer-2 ABC transporter
   ATP [cytosol] + H2O [cytosol] + (2R,4S)-2-methyl-2,3,3,4-tetrahydroxytetrahydrofuran [periplasm] → ADP [cytosol] + H+ [cytosol] + (2R,4S)-2-methyl-2,3,3,4-tetrahydroxytetrahydrofuran [cytosol] + Phosphate [cytosol]
   Genes: k141_39_49 and k141_6_29

161. Quorum signal AI-2 exporter
   (2R,4S)-2-methyl-2,3,3,4-tetrahydroxytetrahydrofuran [cytosol] → (2R,4S)-2-methyl-2,3,3,4-tetrahydroxytetrahydrofuran [periplasm]

162. L-arabinose transport via ABC system (periplasm), EC 3.6.3.17
   L-Arabinose [periplasm] + ATP [cytosol] + H2O [cytosol] → ADP [cytosol] + L-Arabinose [cytosol] + H+ [cytosol] + Phosphate [cytosol]
   Genes: k141_23_44 or k141_23_47 or k141_39_47
   MetaNetX MNXR95935

163. L-arabinose transport via proton antiport (periplasm)
   L-Arabinose [cytosol] + H+ [periplasm] → L-Arabinose [periplasm] + H+ [cytosol]
   MetaNetX MNXR95937

164. L-arabinose transport via proton symport (periplasm)
   L-Arabinose [periplasm] + H+ [periplasm] → L-Arabinose [cytosol] + H+ [cytosol]
   Genes: k141_34_105
   MetaNetX MNXR95936

165. Arsenate reversible transport via symport (periplasm)
   Arsenate [periplasm] + H+ [periplasm] → Arsenate [cytosol] + H+ [cytosol]
   Genes: k141_38_83
   MetaNetX MNXR96074

166. Arsenate transporter via sodium antiport (periplasm)
   Arsenate [cytosol] + Sodium [periplasm] → Arsenate [periplasm] + Sodium [cytosol]
   Genes: k141_17_3
   MetaNetX MNXR96075

167. Choline transport via ABC system (periplasm)
   ATP [cytosol] + Choline [periplasm] + H2O [cytosol] → ADP [cytosol] + Choline [cytosol] + H+ [cytosol] + Phosphate [cytosol]
   Genes: k141_6_33
   Rhea 38715, 38716; MetaNetX MNXR96691

168. Choline transport via proton antiport (periplasm)
   Choline [cytosol] + H+ [periplasm] → Choline [periplasm] + H+ [cytosol]

169. D-carnitine transport via ABC system (periplasm)
   ATP [cytosol] + D-Carnitine [periplasm] + H2O [cytosol] → ADP [cytosol] + D-Carnitine [cytosol] + H+ [cytosol] + Phosphate [cytosol]
   Genes: k141_5_8
   MetaNetX MNXR96902

170. L-carnitine/D-carnitine antiporter (periplasm)
   D-Carnitine [cytosol] + L-Carnitine [periplasm] → D-Carnitine [periplasm] + L-Carnitine [cytosol]
   MetaNetX MNXR96909

171. D-carnitine outward transport (H+ antiport)
   D-Carnitine [periplasm] + H+ [periplasm] → D-Carnitine [cytosol] + H+ [cytosol]
   Genes: k141_39_26
   MetaNetX MNXR96903

172. Chromate transport via ABC system (periplasm)
   ATP [cytosol] + Chromate [periplasm] + H2O [cytosol] → ADP [cytosol] + Chromate [cytosol] + H+ [cytosol] + Phosphate [cytosol]
   Genes: k141_22_85 or (k141_22_85 and k141_34_111)
   MetaNetX MNXR96912

173. Chromate transport out via proton antiport (cytoplasm to periplasm)
   Chromate [cytosol] + H+ [periplasm] → Chromate [periplasm] + H+ [cytosol]
   MetaNetX MNXR96913

174. L-cysteine export via ABC system (cytoplasm to periplasm), EC 3.6.3.21
   ATP [cytosol] + L-Cysteine [cytosol] + H2O [cytosol] → ADP [cytosol] + L-Cysteine [periplasm] + H+ [cytosol] + Phosphate [cytosol]
   Genes: k141_22_6 or (k141_22_6 and k141_43_34) or (k141_22_6 and k141_48_74)
   Rhea 29783, 29784; MetaNetX MNXR97026

175. L-cysteine uptake via ABC system (periplasm), EC 3.6.3.21
   ATP [cytosol] + L-Cysteine [periplasm] + H2O [cytosol] → ADP [cytosol] + L-Cysteine [cytosol] + H+ [cytosol] + Phosphate [cytosol]
   Genes: (k141_32_9 and k141_39_89 and k141_39_90) or (k141_39_87 and k141_39_89 and k141_39_90)
   Rhea 29783, 29784; MetaNetX MNXR97025

176. D-arabinose transport via ABC system (periplasm)
   D Arabinose [periplasm] + ATP [cytosol] + H2O [cytosol] → ADP [cytosol] + D Arabinose [cytosol] + H+ [cytosol] + Phosphate [cytosol]
   Genes: k141_23_44 or k141_23_47
   MetaNetX MNXR95934

177. D-arabinose transport via proton antiport (periplasm)
   D Arabinose [cytosol] + H+ [periplasm] → D Arabinose [periplasm] + H+ [cytosol]
   MetaNetX MNXR97149

178. D-arabinose transport via proton symport (periplasm)
   D Arabinose [periplasm] + H+ [periplasm] → D Arabinose [cytosol] + H+ [cytosol]
   Genes: k141_34_105
   MetaNetX MNXR97148

179. Glycine betaine transport via ABC system (periplasm)
   ATP [cytosol] + Glycine betaine [periplasm] + H2O [cytosol] → ADP [cytosol] + Glycine betaine [cytosol] + H+ [cytosol] + Phosphate [cytosol]
   Genes: k141_6_33
   Rhea 32783, 32784; MetaNetX MNXR100314

180. Glycine betaine transport via proton antiport (periplasm)
   Glycine betaine [cytosol] + H+ [periplasm] → Glycine betaine [periplasm] + H+ [cytosol]

181. Glycine betaine transport via proton symport (periplasm)
   Glycine betaine [periplasm] + H+ [periplasm] → Glycine betaine [cytosol] + H+ [cytosol]
   Genes: k141_39_26
   MetaNetX MNXR100315

182. Glycine transport in via proton symport (periplasm)
   Glycine [periplasm] + H+ [periplasm] → Glycine [cytosol] + H+ [cytosol]
   Genes: k141_48_95
   Rhea 28899, 28900; MetaNetX MNXR100368

183. Glycine transport via facillitated diffusion
   Glycine [cytosol] ⇌ Glycine [periplasm]
   Genes: k141_22_159

184. Glutathione export via ABC system (cytoplasm to periplasm)
   ATP [cytosol] + Reduced glutathione [cytosol] + H2O [cytosol] → ADP [cytosol] + Reduced glutathione [periplasm] + H+ [cytosol] + Phosphate [cytosol]
   Genes: k141_22_6 or k141_48_74 or (k141_22_6 and k141_43_34) or (k141_22_6 and k141_48_74)
   Rhea 29787, 29788; MetaNetX MNXR100447

185. Reduced glutathione via ABC system (periplasm)
   ATP [cytosol] + Reduced glutathione [periplasm] + H2O [cytosol] → ADP [cytosol] + Reduced glutathione [cytosol] + H+ [cytosol] + Phosphate [cytosol]
   Genes: (k141_0_60 and k141_0_98 and k141_0_99) or (k141_0_60 and k141_0_97 and k141_0_98 and k141_0_99)
   Rhea 29787, 29788; MetaNetX MNXR100448

186. L-isoleucine transport via ABC system (periplasm)
   ATP [cytosol] + H2O [cytosol] + L-Isoleucine [periplasm] → ADP [cytosol] + H+ [cytosol] + L-Isoleucine [cytosol] + Phosphate [cytosol]
   Genes: (k141_39_33 and k141_39_35 and k141_39_88) or (k141_43_86 and k141_43_87 and k141_43_88 and k141_43_89)
   Rhea 29819, 29820; MetaNetX MNXR100821

187. L-isoleucine transport out via proton antiport (periplasm)
   H+ [periplasm] + L-Isoleucine [cytosol] → H+ [cytosol] + L-Isoleucine [periplasm]
   Genes: k141_34_26

188. L-isoleucine reversible transport via proton symport (periplasm)
   H+ [periplasm] + L-Isoleucine [periplasm] → H+ [cytosol] + L-Isoleucine [cytosol]
   Genes: k141_6_9
   MetaNetX MNXR100822

189. Lactose transport via proton aniport (periplasm)
   H+ [periplasm] + Lactose [cytosol] → H+ [cytosol] + Lactose [periplasm]
   Rhea 28863, 28864; MetaNetX MNXR101026

190. Lactose transport via proton symport (periplasm)
   H+ [periplasm] + Lactose [periplasm] → H+ [cytosol] + Lactose [cytosol]
   Genes: k141_13_3
   Rhea 28867, 28868; MetaNetX MNXR101025

191. L-leucine transport via ABC system (periplasm)
   ATP [cytosol] + H2O [cytosol] + L-Leucine [periplasm] → ADP [cytosol] + H+ [cytosol] + L-Leucine [cytosol] + Phosphate [cytosol]
   Genes: (k141_39_33 and k141_39_35 and k141_39_88) or (k141_43_86 and k141_43_87 and k141_43_88 and k141_43_89)
   Rhea 29807, 29808; MetaNetX MNXR101054

192. L-leucine transport out via proton antiport (periplasm)
   H+ [periplasm] + L-Leucine [cytosol] → H+ [cytosol] + L-Leucine [periplasm]
   Genes: k141_34_26

193. L-leucine reversible transport via proton symport (periplasm)
   H+ [periplasm] + L-Leucine [periplasm] → H+ [cytosol] + L-Leucine [cytosol]
   Genes: k141_6_9
   MetaNetX MNXR101055

194. L-methionine transport via ABC system (periplasm)
   ATP [cytosol] + H2O [cytosol] + L-Methionine [periplasm] → ADP [cytosol] + H+ [cytosol] + L-Methionine [cytosol] + Phosphate [cytosol]
   Genes: (k141_17_10 and k141_17_9) or (k141_17_8 and k141_17_9) or (k141_39_33 and k141_39_35 and k141_39_88)
   Rhea 29779, 29780; MetaNetX MNXR101489

195. L-methionine tranport out via proton antiport (periplasm)
   H+ [periplasm] + L-Methionine [cytosol] → H+ [cytosol] + L-Methionine [periplasm]
   Genes: k141_34_26

196. Manganese transport in via permease (no H+)
   Manganese [cytosol] → Manganese [periplasm]
   Genes: k141_22_138

197. Manganese (Mn+2) transport in via proton symport (periplasm)
   H+ [periplasm] + Manganese [periplasm] → H+ [cytosol] + Manganese [cytosol]
   Genes: k141_21_133 or k141_51_6
   Rhea 29007, 29008; MetaNetX MNXR101681

198. Spermidine transport via ABC system (periplasm), EC 3.6.3.31
   ATP [cytosol] + H2O [cytosol] + Spermidine [periplasm] → ADP [cytosol] + H+ [cytosol] + Phosphate [cytosol] + Spermidine [cytosol]
   Genes: k141_22_85 or k141_33_26 or (k141_0_41 and k141_22_85) or (k141_22_85 and k141_49_33)
   Rhea 29999, 30000; MetaNetX MNXR104494

199. Spermidine transport out via proton antiport (periplasm)
   H+ [periplasm] + Spermidine [cytosol] → H+ [cytosol] + Spermidine [periplasm]
   Rhea 28735, 28736; MetaNetX MNXR104497

200. L-threonine transport via ABC system (periplasm)
   ATP [cytosol] + H2O [cytosol] + L-Threonine [periplasm] → ADP [cytosol] + H+ [cytosol] + Phosphate [cytosol] + L-Threonine [cytosol]
   Genes: k141_43_86 and k141_43_87 and k141_43_88 and k141_43_89
   MetaNetX MNXR104849

201. L-threonine efflux transport via proton antiport (periplasm)
   H+ [periplasm] + L-Threonine [cytosol] → H+ [cytosol] + L-Threonine [periplasm]
   Genes: k141_34_30
   Rhea 28995, 28996; MetaNetX MNXR104851

202. L-valine transport via ABC system (periplasm)
   ATP [cytosol] + H2O [cytosol] + L-Valine [periplasm] → ADP [cytosol] + H+ [cytosol] + Phosphate [cytosol] + L-Valine [cytosol]
   Genes: (k141_39_33 and k141_39_35 and k141_39_88) or (k141_43_86 and k141_43_87 and k141_43_88 and k141_43_89)
   Rhea 29803, 29804; MetaNetX MNXR105187

203. L-valine transport out via proton antiport (periplasm)
   H+ [periplasm] + L-Valine [cytosol] → H+ [cytosol] + L-Valine [periplasm]
   Genes: k141_34_26

204. L-valine reversible transport via proton symport (periplasm)
   H+ [periplasm] + L-Valine [periplasm] → H+ [cytosol] + L-Valine [cytosol]
   Genes: k141_6_9
   MetaNetX MNXR105188

Subsystem: Transport, Inner Membrane